One subsystem of Methanosarcina_barkeri_str._fusaro_SEED_model (dengxiao01/model_contorl), a genome-scale metabolic model of Methanosarcina barkeri str. Fusaro: 9 reactions and 13 genes.
The model file names no subsystems; reactions are grouped by the subsystem or pathway that their identifiers have in BiGG, VMH, KEGG or MetaCyc, so a group may be only a fragment of its pathway.

1. mnxr101872c3, EC 1.6.5.2, 1.6.5.3, 1.6.5.9
   NADH + H(+) + ubiquinone-8 -> ubiquinol-8 + NAD(+)  (cytoplasm)
   Genes: peg.2402

2. mnxr101874c3c2, EC 1.6.5.3
   2 PMF [extracellular region] + menaquinol-8 [cytoplasm] + NAD(+) [cytoplasm] <-> 2 PMF [cytoplasm] + NADH [cytoplasm] + H(+) [cytoplasm] + menaquinone-8 [cytoplasm]
   Genes: peg.975

3. mnxr100753c3c2, EC 1.18.99.1
   2 PMF [cytoplasm] + H2 [cytoplasm] + ubiquinone-8 [cytoplasm] -> 2 PMF [extracellular region] + ubiquinol-8 [cytoplasm]
   Genes: peg.108

4. mnxr101875c3c2, EC 1.6.5.3
   14 PMF [extracellular region] + 5 2-demethylmenaquinol-8 [cytoplasm] + 5 NAD(+) [cytoplasm] <-> 14 PMF [cytoplasm] + 5 NADH [cytoplasm] + 5 H(+) [cytoplasm] + 5 2-demethylmenaquinone-8 [cytoplasm]
   Genes: peg.975

5. mnxr153059c2c3, EC 3.6.3.14, 7.1.2.2
   4 PMF [extracellular region] + H(+) [cytoplasm] + ADP [cytoplasm] + phosphate [cytoplasm] <-> 4 PMF [cytoplasm] + ATP [cytoplasm] + H2O [cytoplasm]
   Genes: peg.3067 and peg.3068 and peg.3069 and peg.3070 and peg.3071 and peg.3075

6. mnxr97035c3c2
   5 PMF [cytoplasm] + 2 ubiquinol-8 [cytoplasm] + O2 [cytoplasm] -> 5 PMF [extracellular region] + 2 ubiquinone-8 [cytoplasm] + 2 H2O [cytoplasm]
   Genes: peg.107 and peg.108

7. mnxr101876c3, EC 1.6.5.2, 1.6.5.3
   NADH + H(+) + 2-demethylmenaquinone-8 -> 2-demethylmenaquinol-8 + NAD(+)  (cytoplasm)
   Genes: peg.2402

8. mnxr101863c3, EC 1.6.5.3
   NADH + H(+) + menaquinone-8 -> menaquinol-8 + NAD(+)  (cytoplasm)
   Genes: peg.2402

9. mnxr145285c3, EC 3.1.3.1, 3.1.3.2, 3.6.1.1, 3.6.2.1
   diphosphate + H2O -> H(+) + 2 phosphate  (cytoplasm)
   Genes: peg.1460 or peg.3411 or peg.3568

Subsystem: Oxidative Phosphorylation